Nitrogen metabolism in Gardnerella vaginalis ATCC 14018 = JCM 11026
Subsystem of 585528.19 (emmamglass/bacterialvaginosis_interactions), a genome-scale metabolic model of Gardnerella vaginalis ATCC 14018 = JCM 11026. It holds 3 reactions and 5 genes.
The model file names no subsystems; reactions are grouped by the subsystem or pathway that their identifiers have in BiGG, VMH, KEGG or MetaCyc, so a group may be only a fragment of its pathway.
The model names genes by KEGG entries, such as gvg:HMPREF0421_20757. These are probably homologs, not this organism's own genes.

reaction | equation | compartment | EC | gene rule | PMID
rxn01016_c: ATP:carbamate phosphotransferase | Carbamate + ATP <-> ADP + Carbamoylphosphate | cytosol | 2.7.2.2 | gvg:HMPREF0421_20757 or gvg:HMPREF0421_20758 or haxi:HAALTHF_04080n | -
rxn06874_c: reduced ferredoxin:dinitrogen oxidoreductase (ATP-hydrolysing) | N2 + 16 H2O + 16 ATP + 8 Reducedferredoxin <-> H2 + 16 ADP + 16 Phosphate + 2 NH3 + 6 H+ + 8 Oxidizedferredoxin | cytosol | 1.18.6.1 | cyp:PCC8801_1785 | -
rxn14028_c: ammonium-hydroxide:NADP+ oxidoreductase | Nitrite + 3 NADH + 4 H+ -> NH4OH + H2O + 3 NAD | cytosol | 1.7.1.4 | mah:MEALZ_2286 | -

Genes: gvg:HMPREF0421_20757, gvg:HMPREF0421_20758, haxi:HAALTHF_04080n, cyp:PCC8801_1785, mah:MEALZ_2286